1919250.0 (lanl/friendlyNets): Fructose and mannose metabolism
Organism: Truepera sp. bin119
11 reactions and 10 genes.
The model file names no subsystems; reactions are grouped by the subsystem or pathway that their identifiers have in BiGG, VMH, KEGG or MetaCyc, so a group may be only a fragment of its pathway.

reaction | equation | compartment | EC | gene rule | PMID
rxn00641_c0: GTP:alpha-D-mannose-1-phosphate guanylyltransferase | GTP + D-Mannose1-phosphate → PPi + GDP-mannose | cytosol | 2.7.7.13 | MCY4355109.1 | -
rxn00642_c0: GDP-mannose 4,6-hydro-lyase (GDP-4-dehydro-6-deoxy-D-mannose-forming) | GDP-mannose → H2O + GDP-4-dehydro-D-rhamnose | cytosol | 4.2.1.47 | MCY4355105.1 | -
rxn03962_c0: GDP-L-fucose:NADP+ 4-oxidoreductase (3,5-epimerizing) | GDP-L-fucose + NADP ⇌ NADPH + H+ + GDP-4-dehydro-D-rhamnose | cytosol | 1.1.1.271 | MCY4355106.1 | -
rxn01870_c0: D-Fructose 1-phosphate D-glyceraldehyde-3-phosphate-lyase | D-fructose-1-phosphate ⇌ D-Glyceraldehyde + Glycerone-phosphate | cytosol | 4.1.2.13 | MCY4353818.1 or MCY4353867.1 | -
rxn01621_c0: L-Rhamnulose-1-phosphate lactaldehyde-lyase | L-Rhamnulose 1-phosphate ⇌ Glycerone-phosphate + L-Lactaldehyde | cytosol | 4.1.2.19 | MCY4354631.1 and MCY4354631.1 | -
rxn00640_c0: GDP:D-mannose-1-phosphate guanylyltransferase | GDP + D-Mannose1-phosphate → Phosphate + GDP-mannose | cytosol | 2.7.7.22 | MCY4355109.1 | -
rxn00634_c0: D-Glucitol:NAD+ 2-oxidoreductase | Sorbitol + NAD ⇌ NADH + H+ + D-Fructose | cytosol | 1.1.1.124, 1.1.1.138, 1.1.1.14 | MCY4355482.1 or MCY4354119.1 | -
rxn01761_c0: L-Rhamnose ketol-isomerase | L-Rhamnose ⇌ L-Rhamnulose | cytosol | 5.3.1.14 | MCY4355711.1 | -
rxn02161_c0: ATP:L-rhamnulose 1-phosphotransferase | L-Rhamnulose + ATP → L-Rhamnulose 1-phosphate + ADP + H+ | cytosol | 2.7.1.5 | MCY4354632.1 | -
rxn15337_c0: L-Rhamnose ketol-isomerase | beta-L-Rhamnose ⇌ L-Rhamnulose | cytosol | 5.3.1.14 | MCY4355711.1 | -
rxn15338_c0: L-Rhamnose ketol-isomerase | alpha-L-Rhamnose ⇌ L-Rhamnulose | cytosol | 5.3.1.14 | MCY4355711.1 | -

Genes: MCY4355105.1, MCY4355109.1, MCY4354632.1, MCY4353818.1, MCY4353867.1, MCY4355106.1, MCY4355482.1, MCY4354119.1, MCY4355711.1, MCY4354631.1